AGORA2 Escherichia coli PA40: Inositol phosphate metabolism
Organism: Escherichia coli PA40
3 reactions and 1 gene.

reaction | equation | compartment | EC | gene rule | PMID
MI1PP: Myo-Inositol 1-Phosphatase | H2O + 1D-myo-inositol 1-phosphate(2-) → myo-inositol + phosphate | cytosol | 3.1.3.25 | BE99_RS08775 | -
MI3PP: Myo-Inositol 3-Phosphatase | H2O + 1D-myo-inositol 3-phosphate(2-) → myo-inositol + phosphate | cytosol | 3.1.3.25 | BE99_RS08775 | -
MI4PP: Myo-Inositol 4-Phosphatase | H2O + 1D-myo-inositol 4-phosphate(2-) → myo-inositol + phosphate | cytosol | 3.1.3.25 | BE99_RS08775 | -